450.90 (emmamglass/PATHGENN): Glutathione metabolism
Organism: Legionella longbeachae
11 reactions and 23 genes.
The model file names no subsystems; reactions are grouped by the subsystem or pathway that their identifiers have in BiGG, VMH, KEGG or MetaCyc, so a group may be only a fragment of its pathway.
The model names genes by KEGG entries, such as llo:LLO_2043. These are probably homologs, not this organism's own genes.

reaction | equation | compartment | EC | gene rule | PMID
Isocitrate Dehydrogenase (Nadp+) | NADP + Isocitrate -> NADPH + CO2 + 2-Oxoglutarate | cytosol | 1.1.1.42 | llo:LLO_2043 | -
(5-Glutamyl)-peptide:amino-acid 5-glutamyltransferase | R-S-Glutathione + H2O <-> R-S-Cysteinylglycine + L-Glutamate | cytosol | 2.3.2.2 | llo:LLO_0410 | -
Gamma-Glutamylcysteine Synthetase | ATP + L-Glutamate + L-Cysteine -> gamma-Glutamylcysteine + ADP + Phosphate + H+ | cytosol | 6.3.2.2 | mbas:ALGA_4225 or llo:LLO_0336 or llo:LLO_3201 or cbv:U729_2478 or llo:LLO_3209 or llo:LLO_1875 or llo:LLO_2171 or llo:LLO_1050 | -
Glutathione Synthase | ATP + Glycine + gamma-Glutamylcysteine -> ADP + Phosphate + GSH + H+ | cytosol | 6.3.2.3 | llo:LLO_1051 | -
Glutathione Reductase (Nadph) | Oxidized glutathione + NADPH + H+ <-> NADP + 2 GSH | cytosol | 1.6.4.2, 1.8.1.7 | llo:LLO_2625 or mzh:Mzhil_1631 or llm:llmg_2331 | -
GLUTATHIONE PEROXIDASE 6 | H2O2 + 2 GSH -> 2 H2O + Oxidized glutathione | cytosol | 1.11.1.9 | llo:LLO_0440 | -
Glutathione:L-Amino-Acid 5-Glutamyltransferase | L-Amino acid + GSH <-> (5-L-Glutamyl)-L-amino acid + Cys-Gly | cytosol | 2.3.2.2 | llo:LLO_0410 | -
L-cysteinylglycine dipeptidase | Cys-Gly + H2O <-> Glycine + L-Cysteine | cytosol | 3.4.11.1, 3.4.11.2, 3.4.11.23 | llo:LLO_2639 or nur:ATY38_14835 or llo:LLO_1598 or llo:LLO_0259 or tid:Thein_1728 or llo:LLO_2635 | -
Cytosol Aminopeptidase | R-S-Cysteinylglycine + H2O <-> Glycine + R-S-Alanine | cytosol | 3.4.11.1, 3.4.11.2, 3.4.11.23 | llo:LLO_2639 or nur:ATY38_14835 or llo:LLO_1598 or llo:LLO_0259 or tid:Thein_1728 or llo:LLO_2635 | -
Glutathione Gamma-Glutamylaminopeptidase | H2O + GSH <-> L-Glutamate + Cys-Gly | cytosol | 2.3.2.2, 3.4.19.13 | llo:LLO_0410 | -
S-adenosylmethioninamine:cadaverine 3-aminopropyltransferase | Cadaverine + S-Adenosylmethioninamine <-> Aminopropylcadaverine + H+ + 5-Methylthioadenosine | cytosol | 2.5.1.16 | lcj:NCTC11976_00946 or lha:LHA_1447 | -